One subsystem of 1496.32061.PATRIC.KEGGprot.bhi (csbl/cdifficile_diet_interactions), a genome-scale metabolic model of an organism or community that the file does not name: 59 reactions and 56 genes.
The model file names no subsystems; reactions are grouped by the subsystem or pathway that their identifiers have in BiGG, VMH, KEGG or MetaCyc, so a group may be only a fragment of its pathway.
Gene identifiers with a prefix, such as pdc:CDIF630_01876, appear to be sequence matches in KEGG and can belong to other species.

1. Thioredoxin Reductase (Nadph), EC 1.6.4.5, 1.8.1.9
   trdox + NADPH + H+ ⇌ trdrd + NADP  (cytosol)
   Genes: pdc:CDIF630_01876 or cdf:CD630_23560 or cdf:CD630_21170 or chy:CHY_0560 or mkr:MKOR_10210 or mcht:MCHIJ_41150

2. Dcmp Aminohydrolase, EC 3.5.4.12
   dCMP + H2O + H+ ⇌ dUMP + NH3  (cytosol)
   Genes: cdf:CD630_18990 or cdf:CD630_34770

3. 5,10-Methylenetetrahydrofolate:dUMP C-methyltransferase, EC 2.1.1.45
   5-10-Methylenetetrahydrofolate + dUMP → dTMP + Dihydrofolate  (cytosol)
   Genes: cdc:CD196_0055

4. 5'-nucleotidase (dTMP), EC 3.1.3.35, 3.1.3.5
   H2O + dTMP → Thymidine + Phosphate  (cytosol)
   Genes: cdc:CD196_2377 or tco:Theco_1499 or caqu:CAQU_08040 or cck:Ccar_23420

5. Thymidine:Phosphate Deoxy-Alpha-D-Ribosyltransferase, EC 2.4.2.2, 2.4.2.4
   Phosphate + Thymidine ⇌ Thymine + deoxyribose-1-phosphate  (cytosol)
   Genes: cdf:CD630_16600 or cdc:CD196_1085

6. 5-Methylcytosine aminohydrolase, EC 3.5.4.1
   5-Methylcytosine + H2O + H+ ⇌ Thymine + NH3  (cytosol)
   Genes: loki:Lokiarch_40350

7. deoxyuridine:orthophosphate 2-deoxy-D-ribosyltransferase, EC 2.4.2.1, 2.4.2.23, 2.4.2.3
   Phosphate + Deoxyuridine ⇌ Uracil + deoxyribose-1-phosphate  (cytosol)
   Genes: cdc:CD196_1084 or ols:Olsu_1422 or cdc:CD196_1085

8. UMP diphosphorylase, EC 2.4.2.9
   Uracil + PRPP → UMP + PPi + H+  (cytosol)
   Genes: cdf:CD630_34790 or cdf:CD630_25950

9. Ump Kinase, EC 2.7.4.14, 2.7.4.22, 2.7.4.4
   ATP + H+ + UMP ⇌ UDP + ADP  (cytosol)
   Genes: cdc:CD196_1736 or cdf:CD630_21380

10. ITP:uridine 5'-phosphotransferase, EC 2.7.1.48
   Uridine + ITP ⇌ IDP + H+ + UMP  (cytosol)
   Genes: cdc:CD196_0498 or ial:IALB_0134

11. ITP:cytidine 5'-phosphotransferase, EC 2.7.1.48
   ITP + Cytidine ⇌ CMP + H+ + IDP  (cytosol)
   Genes: cdc:CD196_0498 or ial:IALB_0134

12. dUTP:uridine 5'-phosphotransferase, EC 2.7.1.48
   Uridine + dUTP ⇌ dUDP + H+ + UMP  (cytosol)
   Genes: cdc:CD196_0498 or ial:IALB_0134

13. dGTP:uridine 5'-phosphotransferase, EC 2.7.1.48
   dGTP + Uridine ⇌ dGDP + H+ + UMP  (cytosol)
   Genes: cdc:CD196_0498 or ial:IALB_0134

14. GTP:uridine 5'-phosphotransferase, EC 2.7.1.48
   GTP + Uridine ⇌ GDP + H+ + UMP  (cytosol)
   Genes: cdc:CD196_0498 or ial:IALB_0134

15. UTP:uridine 5'-phosphotransferase, EC 2.7.1.48
   UTP + Uridine ⇌ UDP + H+ + UMP  (cytosol)
   Genes: cdc:CD196_0498 or ial:IALB_0134

16. dCTP:uridine 5'-phosphotransferase, EC 2.7.1.48
   Uridine + dCTP ⇌ H+ + UMP + dCDP  (cytosol)
   Genes: cdc:CD196_0498 or ial:IALB_0134

17. dTTP:uridine 5'-phosphotransferase, EC 2.7.1.48
   Uridine + TTP ⇌ H+ + UMP + dTDP  (cytosol)
   Genes: cdc:CD196_0498 or ial:IALB_0134

18. ATP:uridine 5'-phosphotransferase, EC 2.7.1.48
   ATP + Uridine ⇌ ADP + H+ + UMP  (cytosol)
   Genes: cdc:CD196_0498 or ial:IALB_0134

19. dATP:uridine 5'-phosphotransferase, EC 2.7.1.48
   dATP + Uridine ⇌ H+ + UMP + dADP  (cytosol)
   Genes: cdc:CD196_0498 or ial:IALB_0134

20. Rxnqt-4150, EC 3.1.3.5
   H2O + UMP → Phosphate + Uridine  (cytosol)
   Genes: cdc:CD196_2377 or tco:Theco_1499 or caqu:CAQU_08040 or cck:Ccar_23420

21. Cytidine Deaminase, EC 3.5.4.5
   H2O + H+ + Cytidine ⇌ NH3 + Uridine  (cytosol)
   Genes: cdf:CD630_24380 or cdc:CD196_0730

22. Uridine:Phosphate Alpha-D-Ribosyltransferase, EC 2.4.2.2, 2.4.2.3
   Phosphate + Uridine ⇌ Uracil + Ribose 1-phosphate  (cytosol)
   Genes: cdf:CD630_16600 or cdc:CD196_1085

23. Cytidine:orthophosphate alpha-D-ribosyltransferase, EC 2.4.2.2
   Cytosine + Ribose 1-phosphate → Phosphate + Cytidine  (cytosol)
   Genes: cdf:CD630_16600 or cdc:CD196_1085

24. dCTP:cytidine 5'-phosphotransferase, EC 2.7.1.48
   dCTP + Cytidine ⇌ CMP + H+ + dCDP  (cytosol)
   Genes: cdc:CD196_0498 or ial:IALB_0134

25. Cytidylate Kinase, EC 2.7.4.14, 2.7.4.25
   ATP + H+ + dCMP ⇌ dCDP + ADP  (cytosol)
   Genes: cdc:CD196_1736

26. dTTP:cytidine 5'-phosphotransferase, EC 2.7.1.48
   TTP + Cytidine ⇌ dTDP + CMP + H+  (cytosol)
   Genes: cdc:CD196_0498 or ial:IALB_0134

27. Thymidylate Kinase, EC 2.7.4.12, 2.7.4.13, 2.7.4.9
   ATP + H+ + dTMP ⇌ ADP + dTDP  (cytosol)
   Genes: cdf:CD630_35500

28. UTP:cytidine 5'-phosphotransferase, EC 2.7.1.48
   UTP + Cytidine ⇌ UDP + CMP + H+  (cytosol)
   Genes: cdc:CD196_0498 or ial:IALB_0134

29. dUTP:cytidine 5'-phosphotransferase, EC 2.7.1.48
   dUTP + Cytidine ⇌ CMP + H+ + dUDP  (cytosol)
   Genes: cdc:CD196_0498 or ial:IALB_0134

30. dGTP:cytidine 5'-phosphotransferase, EC 2.7.1.48
   dGTP + Cytidine ⇌ CMP + H+ + dGDP  (cytosol)
   Genes: cdc:CD196_0498 or ial:IALB_0134

31. ATP:cytidine 5'-phosphotransferase, EC 2.7.1.-, 2.7.1.213, 2.7.1.48
   ATP + Cytidine ⇌ ADP + CMP + H+  (cytosol)
   Genes: cdc:CD196_0498 or ial:IALB_0134

32. GTP:cytidine 5'-phosphotransferase, EC 2.7.1.-, 2.7.1.48
   GTP + Cytidine ⇌ GDP + CMP + H+  (cytosol)
   Genes: cdc:CD196_0498 or ial:IALB_0134

33. dATP:cytidine 5'-phosphotransferase, EC 2.7.1.48
   dATP + Cytidine ⇌ dADP + CMP + H+  (cytosol)
   Genes: cdc:CD196_0498 or ial:IALB_0134

34. 5,10-Methylenetetrahydrofolate,Nadph:Dump C-Methyltransferase, EC 2.1.1.148
   FADH2 + 5-10-Methylenetetrahydrofolate + dUMP ⇌ FAD + Tetrahydrofolate + dTMP  (cytosol)
   Genes: cdf:CD630_00540

35. 5'-Nucleotidase (Dump), EC 3.1.3.5
   H2O + dUMP → Deoxyuridine + Phosphate  (cytosol)
   Genes: cdc:CD196_2377 or tco:Theco_1499 or caqu:CAQU_08040 or cck:Ccar_23420

36. Deoxycytidine aminohydrolase, EC 3.5.4.14, 3.5.4.5
   H2O + H+ + Deoxycytidine ⇌ NH3 + Deoxyuridine  (cytosol)
   Genes: cdf:CD630_24380 or cdc:CD196_0730

37. Cytidylate Kinase, EC 2.7.4.14, 2.7.4.25
   ATP + CMP + H+ ⇌ CDP + ADP  (cytosol)
   Genes: cdc:CD196_1736

38. Dutp Pyrophosphatase, EC 3.6.1.19, 3.6.1.23
   dUTP + H2O → PPi + 2 H+ + dUMP  (cytosol)
   Genes: ntr:B0W44_04475 or fat:DVK85_12320 or cdf:CD630_24030 or cst:CLOST_0588

39. Dihydroorotase, EC 3.5.2.3
   N-Carbamoyl-L-aspartate + H+ ⇌ H2O + S-Dihydroorotate  (cytosol)
   Genes: cdc:CD196_1398 or ful:C4N20_09200 or cdc:CD196_3456

40. (S)-Dihydroorotate:Nad+ Oxidoreductase, EC 1.3.1.14, 1.3.3.2
   S-Dihydroorotate + NAD ⇌ Orotate + NADH + H+  (cytosol)
   Genes: roc:HF520_15120 or tsu:Tresu_2513 or abi:Aboo_0832 or cdf:CD630_01860

41. OPRT, EC 2.4.2.10
   Orotidylic acid + PPi + H+ ⇌ PRPP + Orotate  (cytosol)
   Genes: cdf:CD630_01870

42. Dihydroorotate Dehydrogenase (Ambiguous), EC 1.3.3.1, 1.3.98.1
   O2 + S-Dihydroorotate → H2O2 + Orotate  (cytosol)
   Genes: cdc:CD196_1941

43. 5'-Nucleotidase (Dcmp), EC 3.1.3.-, 3.1.3.5
   H2O + dCMP → Deoxycytidine + Phosphate  (cytosol)
   Genes: cdc:CD196_2377 or tco:Theco_1499 or caqu:CAQU_08040 or cck:Ccar_23420

44. Cytidine-5'-Monophosphate Phosphohydrolase, EC 3.1.3.5, 3.1.3.91
   H2O + CMP → Phosphate + Cytidine  (cytosol)
   Genes: cdc:CD196_2377 or tco:Theco_1499 or caqu:CAQU_08040 or cck:Ccar_23420

45. CARBPSYN-RXN, EC 6.3.5.5
   H2O + 2 ATP + L-Glutamine + H2CO3 → 2 ADP + Phosphate + L-Glutamate + 2 H+ + Carbamoylphosphate  (cytosol)
   Genes: haxi:HAALTHF_04080n or cdf:CD630_35880 or ctc:CTC_01706 or cdc:CD196_3382 or cdf:CD630_35890 or cdc:CD196_3383

46. Dihydropyrimidinase, EC 3.5.2.2
   Hydrouracil + H2O ⇌ H+ + 3-Ureidopropanoate  (cytosol)
   Genes: cdf:CD630_31780 or cdc:CD196_1947

47. Beta-ureidopropionase, EC 3.5.1.6
   3-Ureidopropanoate + H2O + 2 H+ → beta-Alanine + CO2 + NH3  (cytosol)
   Genes: rge:RGE_10000

48. 5,6-Dihydrothymine amidohydrolase, EC 3.5.2.2
   Dihydrothymine + H2O ⇌ 3-Ureidoisobutyrate + H+  (cytosol)
   Genes: cdf:CD630_31780 or cdc:CD196_1947

49. 3-Ureidoisobutyrate amidohydrolase, EC 3.5.1.6
   3-Ureidoisobutyrate + H2O + 2 H+ → L-3-Amino-isobutyrate + CO2 + NH3  (cytosol)
   Genes: rge:RGE_10000

50. 3-Hydroxypropionate:Nadp+ Oxidoreductase, EC 1.1.1.-, 1.1.1.298
   Hydracrylic acid + NADP ⇌ 3-Oxopropanoate + NADPH + H+  (cytosol)
   Genes: ccun:CCUN_0826

51. ODCase, EC 4.1.1.23
   H+ + Orotidylic acid → CO2 + UMP  (cytosol)
   Genes: cdc:CD196_3384

52. 2',3'-Cyclic UMP 3'-nucleotidohydrolase, EC 3.1.4.16
   2',3'-Cyclic UMP + H2O ⇌ 3'-UMP + H+  (cytosol)
   Genes: psor:RSJ16_04590 or cck:Ccar_23420 or psor:RSJ16_04585

53. 3'-nucleotidase (3'-UMP), EC 3.1.3.6
   H2O + 3'-UMP → Phosphate + Uridine  (cytosol)
   Genes: psor:RSJ16_04590 or cck:Ccar_23420 or psor:RSJ16_04585

54. 2',3'-Cyclic CMP 3'-nucleotidohydrolase, EC 3.1.4.16
   2',3'-Cyclic CMP + H2O ⇌ 3'-CMP + H+  (cytosol)
   Genes: psor:RSJ16_04590 or cck:Ccar_23420 or psor:RSJ16_04585

55. 3'-nucleotidase (3'-cMP), EC 3.1.3.6
   H2O + 3'-CMP → Phosphate + Cytidine  (cytosol)
   Genes: psor:RSJ16_04590 or cck:Ccar_23420 or psor:RSJ16_04585

56. P1,P4-Bis(5'-Uridyl)-Tetraphosphate Uridylohydrolase, EC 3.6.1.17
   UppppU + H2O → UTP + H+ + UMP  (cytosol)
   Genes: tth:TT_C1859

57. CTP synthase, EC 6.3.4.2
   H2O + ATP + L-Glutamine + UTP → ADP + Phosphate + L-Glutamate + CTP + 2 H+  (cytosol)
   Genes: hhm:BN341_18130

58. Utp:Ammonia Ligase (Adp-Forming), EC 6.3.4.2
   ATP + NH3 + UTP → ADP + Phosphate + CTP + 2 H+  (cytosol)
   Genes: hhm:BN341_18130

59. Cytosine aminohydrolase, EC 3.5.4.1
   H2O + H+ + Cytosine → NH3 + Uracil  (cytosol)
   Genes: loki:Lokiarch_40350

Subsystem: Pyrimidine metabolism